One subsystem of Path2Models BMID000000140807, a genome-scale metabolic model of Staphylococcus aureus (strain N315): 3 reactions and 3 genes.
The model assigns no subsystems; reactions are grouped by the KEGG pathway of their KEGG reaction, so a group may be only a fragment of its pathway. Arrows are two-way because the pipeline did not curate directions.

- H2O + 4-nitrophenyl phosphate <-> H(+) + 4-nitrophenolate + phosphate in the intracellular. 4-Nitrophenyl phosphate phosphohydrolase (EC 3.1.3.1, 3.1.3.2, 3.1.3.41), encoded by SA2420.
- H2O + Benzoyl phosphate <-> 2 H(+) + benzoate + phosphate in the intracellular. Benzoyl phosphate phosphohydrolase (EC 3.6.1.7), encoded by SA1236.
- CoA + 3-hydroxy-5- oxohexanoyl-CoA <-> acetyl-CoA(4-) + (S)-3-hydroxybutanoyl-CoA(4-) in the intracellular. R07833 (EC 2.3.1.-), encoded by SA2342.

Genes: SA2420, SA1236, SA2342

Subsystem: Aminobenzoate degradation